One subsystem of GCF_023008265.1 (pascalaldo/bigg_models_data), a genome-scale metabolic model of an organism or community that the file does not name: 5 reactions and 4 genes.
The model file names no subsystems; reactions are grouped by the subsystem or pathway that their identifiers have in BiGG, VMH, KEGG or MetaCyc, so a group may be only a fragment of its pathway.

reaction | equation | compartment | EC | gene rule | PMID
1,3-propanediol dehydrogenase | 3-Hydroxypropanal + H+ + NADH <=> 1,3-Propanediol + NAD+ | cytosol | 1.1.1.202 | CLOINNGCF_023008265_20815 | -
Inositol 2-dehydrogenase | Myo-Inositol + NAD+ => 2-Inosose + H+ + NADH | cytosol | 1.1.1.18 | CLOINNGCF_023008265_14735 | -
3-oxoacid CoA-transferase (Succinyl-CoA: acetoacetate) | Acetoacetate + Succinyl-CoA <=> Acetoacetyl-CoA + Succinate | cytosol | 2.8.3.5 | - | -
Fumarate reductase / succinate dehydrogenase (irreversible) (periplasmic, membrane potential dissipating) | 2 H+ [periplasm] + Menaquinone 8 [cytosol] + Succinate [cytosol] => Fumarate [cytosol] + 2 H+ [cytosol] + Menaquinol 8 [cytosol] | several | - | CLOINNGCF_023008265_19565 | -
Pyruvate,phosphate dikinase. | ATP + Phosphate + Pyruvate => AMP + H+ + Phosphoenolpyruvate + Diphosphate | cytosol | 2.7.9.1 | CLOINNGCF_023008265_11635 | -

Genes: CLOINNGCF_023008265_20815, CLOINNGCF_023008265_19565, CLOINNGCF_023008265_14735, CLOINNGCF_023008265_11635

Subsystem: Central Metabolism